1338.85 (emmamglass/Bacterial_Pathogens_GENRE_Database): Pyruvate metabolism
Organism: Streptococcus intermedius
8 reactions and 16 genes.
The model file names no subsystems; reactions are grouped by the subsystem or pathway that their identifiers have in BiGG, VMH, KEGG or MetaCyc, so a group may be only a fragment of its pathway.
Gene identifiers with a prefix, such as sib:SIR_0367, appear to be sequence matches in KEGG and can belong to other species.

1. Acylphosphatase (rxn34196_c), EC 3.6.1.7
   Acetylphosphate + H2O => Acetate + Phosphate + H+  (cytosol)
   Genes: sib:SIR_0367

2. Glyoxalase Ii (rxn33079_c), EC 3.1.2.6
   (R)-S-Lactoylglutathione + H2O <=> GSH + H+ + D-Lactate  (cytosol)
   Genes: sib:SIR_1102 or erm:EYR00_07515 or ccb:Clocel_2069 or dra:DR_A0304 or clac:EG342_01190

3. (R)-S-Lactoylglutathione methylglyoxal-lyase (isomerizing) (rxn38132_c), EC 4.4.1.5
   (R)-S-Lactoylglutathione <=> 2-Oxopropanal + GSH  (cytosol)
   Genes: sans:DK43_01560 or bme:BMEI0164 or pcv:BCS7_06330 or sib:SIR_0629

4. 'malic' enzyme (rxn37872_c), EC 1.1.1.38, 1.1.1.39
   L-Malate + NAD <=> NADH + CO2 + Pyruvate  (cytosol)
   Genes: cac:CA_C1589

5. NTP:pyruvate O2-phosphotransferase (rxn01667_c), EC 2.7.1.40
   NTP + Pyruvate <=> NDP + Phosphoenolpyruvate + H+  (cytosol)
   Genes: sib:SIR_0535

6. Phosphoenolpyruvate Carboxylase (rxn32421_c), EC 4.1.1.31
   H2O + CO2 + Phosphoenolpyruvate <=> Oxaloacetate + Phosphate + H+  (cytosol)
   Genes: sib:SIR_1030

7. Ppdk (rxn20655_c), EC 2.7.9.1
   ATP + Phosphate + Pyruvate => PPi + AMP + Phosphoenolpyruvate + 2 H+  (cytosol)
   Genes: sanc:SANR_0751

8. Pyruvate Formate Lyase (rxn34258_c), EC 2.3.1.54
   CoA + Pyruvate <=> Acetyl-CoA + Formate  (cytosol)
   Genes: sie:SCIM_0189 or sie:SCIM_0562

Genes: sib:SIR_0367, sib:SIR_1102, erm:EYR00_07515, ccb:Clocel_2069, dra:DR_A0304, clac:EG342_01190, sib:SIR_0535, sans:DK43_01560, bme:BMEI0164, pcv:BCS7_06330, sib:SIR_0629, cac:CA_C1589, sib:SIR_1030, sanc:SANR_0751, sie:SCIM_0189, sie:SCIM_0562